Ubiquinone and other terpenoid-quinone biosynthesis in Ignavibacterium album (strain DSM 19864 / JCM 16511 / NBRC 101810 / Mat9-16)
Subsystem of Path2Models BMID000000142099, a genome-scale metabolic model of Ignavibacterium album (strain DSM 19864 / JCM 16511 / NBRC 101810 / Mat9-16). It holds 16 reactions and 13 genes.
The model assigns no subsystems; reactions are grouped by the KEGG pathway of their KEGG reaction, so a group may be only a fragment of its pathway. Arrows are two-way because the pipeline did not curate directions.

- H2O + 1,4-dihydroxy-2-naphthoyl-CoA(4-) <-> H(+) + 4-(2'-carboxyphenyl)-4-oxobutyryl-CoA in the intracellular. 4-(2-carboxyphenyl)-4-oxobutanoyl-CoA dehydratase (cyclizing) (EC 4.1.3.36), encoded by IALB_1318.
- 2-succinatobenzoate + H2O <-> (1R,6R)-2-(3-carboxylatopropanoyl)-6-hydroxycyclohexa-2,4-diene-1-carboxylate in the intracellular. (1R,6R)-6-hydroxy-2-succinylcyclohexa-2,4-diene-1-carboxylate hydrolyase (2-succinylbenzoate-forming) (EC 4.2.1.113), encoded by IALB_2901.
- (1R,6R)-2-(3-carboxylatopropanoyl)-6-hydroxycyclohexa-2,4-diene-1-carboxylate + pyruvate <-> 2-succinyl-5-enolpyruvyl-6-hydroxy-3-cyclohexene-1-carboxylate in the intracellular. 2-succinyl-6-hydroxy-2,4-cyclohexadiene-1-carboxylate synthase (EC 4.2.99.20), encoded by IALB_1319.
- H(+) + 2-oxoglutarate + isochorismate(2-) <-> CO(2) + 2-succinyl-5-enolpyruvyl-6-hydroxy-3-cyclohexene-1-carboxylate in the intracellular. 2-succinyl-5-enolpyruvyl-6-hydroxy-3-cyclohexene-1-carboxylate synthase (EC 2.2.1.9), encoded by IALB_1320.
- CO(2) + homogentisate <-> 3-(4-hydroxyphenyl)pyruvate + dioxygen in the intracellular. 4-Hydroxyphenylpyruvate:oxygen oxidoreductase (hydroxylating,decarboxylating) (EC 1.13.11.27), encoded by IALB_1673.
- 2-oxoglutarate + L-tyrosine zwitterion <-> 3-(4-hydroxyphenyl)pyruvate + L-glutamate in the intracellular. L-tyrosine:2-oxoglutarate aminotransferase (EC 2.6.1.1, 2.6.1.5, 2.6.1.57, 2.6.1.9), encoded by IALB_1074 or IALB_1080 or IALB_0451.
- 1,4-dihydroxy-2-naphthoate + all-trans-Octaprenyl diphosphate <-> diphosphate(3-) + CO(2) + 2-Demethylmenaquinone in the intracellular. all-trans-polyprenyl diphosphate:1,4-dihydroxy-2-naphthoate polyprenyltransferase (EC 2.5.1.74), encoded by IALB_1317.
- H(+) + S-adenosyl-L-homocysteine + Menaquinone <-> S-adenosyl-L-methionine + 2-Demethylmenaquinone in the intracellular. S-adenosyl-L-methione:demethylmenaquinone methyltransferase (EC 2.1.1.163), encoded by IALB_2352.
- H(+) + Phylloquinone + S-adenosyl-L-homocysteine <-> S-adenosyl-L-methionine + demethylphylloquinone in the intracellular. R06859 (EC 2.1.1.163), encoded by IALB_2352.
- 1,4-dihydroxy-2-naphthoate + Phytyl diphosphate <-> diphosphate(3-) + CO(2) + demethylphylloquinone in the intracellular. R06858 (EC 2.5.1.-), encoded by IALB_1317.
- H(+) + diphosphate(3-) + 4-Hydroxy-3-polyprenylbenzoate <-> 4-hydroxybenzoate + all-trans-Polyprenyl diphosphate in the intracellular. Polyisopentenylpyrolinate:4-hydroxybenzoate nonaprenyltransferase (EC 2.5.1.-, 2.5.1.39), encoded by IALB_0629.
- 4-hydroxybenzoate + all-trans-Octaprenyl diphosphate <-> diphosphate(3-) + 4-hydroxy-3-octaprenylbenzoate in the intracellular. all-trans-octaprenyl-diphosphate:4-hydroxybenzoate 3-octaprenyltransferase (EC 2.5.1.-, 2.5.1.39), encoded by IALB_0629.
- S-adenosyl-L-homocysteine + 2-Polyprenyl-3-methyl-6-methoxy-1,4-benzoquinone <-> S-adenosyl-L-methionine + 2-Polyprenyl-6-methoxy-1,4-benzoquinone in the intracellular. R08774 (EC 2.1.1.201), encoded by IALB_2352.
- H(+) + S-adenosyl-L-homocysteine + 2-Octaprenyl-3-methyl-6-methoxy-1,4-benzoquinone <-> S-adenosyl-L-methionine + 6-methoxy-2-octaprenyl-1,4-benzoquinone in the intracellular. methyltransferase (EC 2.1.1.163, 2.1.1.201), encoded by IALB_2352.
- chorismate(2-) <-> isochorismate(2-) in the intracellular. chorismate hydroxymutase (EC 5.4.4.2, 5.4.99.6), encoded by IALB_1321.
- H2O + 1,4-dihydroxy-2-naphthoyl-CoA(4-) <-> H(+) + CoA + 1,4-dihydroxy-2-naphthoate in the intracellular. 1,4-dihydroxy-2-naphthoyl-CoA hydrolase (EC 3.1.2.28), encoded by IALB_1315.